AGORA2 Streptococcus pneumoniae GA47597: Glycolysis/gluconeogenesis
Organism: Streptococcus pneumoniae GA47597
30 reactions and 31 genes.

1. 6-phospho-beta-glucosidase (6PHBG), EC 3.2.1.86
   H2O + Salicin 6-phosphate => 2-(Hydroxymethyl)phenol + D-Glucose 6-phosphate  (cytosol)
   Genes: CN37_RS06240 or CN37_RS04505 or CN37_RS05590

2. alpha-D-Glucose 6-phosphate ketol-isomerase (G6PI), EC 5.3.1.9
   D-Glucose 6-phosphate <=> beta-D-glucose 6-phosphate  (cytosol)
   Genes: CN37_RS12875

3. beta-D-Glucose 6-phosphate ketol-isomerase (G6PI3), EC 5.3.1.9
   beta-D-glucose 6-phosphate <=> D-Fructose 6-phosphate  (cytosol)
   Genes: CN37_RS12875

4. Phosphofructokinase (PFK), EC 2.7.1.11
   ATP + D-Fructose 6-phosphate => ADP + D-Fructose 1,6-bisphosphate + H+  (cytosol)
   Genes: 760842.3.791_22.peg

5. Fructose-Bisphosphate Aldolase (FBA), EC 4.1.2.13
   D-Fructose 1,6-bisphosphate <=> Dihydroxyacetone phosphate + Glyceraldehyde 3-phosphate  (cytosol)
   Genes: 760842.3.517_5.peg

6. Triose-Phosphate Isomerase (TPI), EC 5.3.1.1
   Dihydroxyacetone phosphate <=> Glyceraldehyde 3-phosphate  (cytosol)
   Genes: 760842.3.1491_45.peg

7. glyceraldehyde-3-phosphate dehydrogenase (NADP+) irreversible (D_GLY3PRi)
   Glyceraldehyde 3-phosphate + H2O + NADP+ => 3-Phospho-D-glycerate + 2 H+ + NADPH  (cytosol)
   Genes: CN37_RS08145

8. Phosphoglycerate Kinase (PGK), EC 2.7.2.3
   3-Phospho-D-glycerate + ATP <=> 3-Phospho-D-glyceroyl phosphate + ADP  (cytosol)
   Genes: 760842.3.424_30.peg

9. Glyceraldehyde-3-Phosphate Dehydrogenase (GAPD), EC 1.2.1.12, 1.2.1.59
   Glyceraldehyde 3-phosphate + NAD+ + phosphate <=> 3-Phospho-D-glyceroyl phosphate + H+ + NADH  (cytosol)

10. D-Glyceraldehyde-3-phosphate:NADP+ oxidoreductase(phosphorylating) (GAPD_NADP), EC 1.2.1.13, 1.2.1.59
   Glyceraldehyde 3-phosphate + NADP+ + phosphate <=> 3-Phospho-D-glyceroyl phosphate + H+ + NADPH  (cytosol)
   Genes: 760842.3.1025_12.peg

11. Phosphoglycerate Mutase (PGM), EC 5.4.2.1, 5.4.2.11, 5.4.2.12
   D-Glycerate 2-phosphate <=> 3-Phospho-D-glycerate  (cytosol)
   Genes: 760842.3.1568_33.peg

12. Glucose-6-Phosphate Isomerase (PGI), EC 5.3.1.9
   D-Glucose 6-phosphate <=> D-Fructose 6-phosphate  (cytosol)
   Genes: 760842.3.1955_27.peg

13. Phosphoglucomutase (PGMT), EC 5.4.2.2, 5.4.2.5, 5.4.2.8
   D-Glucose 1-phosphate <=> D-Glucose 6-phosphate  (cytosol)
   Genes: CN37_RS09970 or CN37_RS04725

14. Salicin 6 phosphate glucohydrolase (6PHBG2), EC 3.2.1.86
   H2O + Salicin 6-phosphate => 2-(Hydroxymethyl)phenol + beta-D-glucose 6-phosphate  (cytosol)
   Genes: CN37_RS05590 or CN37_RS04505 or CN37_RS06240

15. Arbutin 6-phosphate glucohydrolase (AB6PGH), EC 3.2.1.86
   Arbutin 6-phosphate + H2O => D-Glucose 6-phosphate + Hydroquinone  (cytosol)
   Genes: CN37_RS05590 or CN37_RS04505 or CN37_RS06240

16. Arbutin 6-phosphate glucohydrolase (AB6PGH2), EC 3.2.1.86
   Arbutin 6-phosphate + H2O => beta-D-glucose 6-phosphate + Hydroquinone  (cytosol)
   Genes: CN37_RS04505 or CN37_RS06240 or CN37_RS05590

17. Acetyl Coenzyme A Synthetase (ACS), EC 6.2.1.1
   Acetate + ATP + CoA => Acetyl-CoA + AMP + Diphosphate  (cytosol)

18. pyruvate dehydrogenase (dihydrolipoamide) reversible (PDHbr), EC 2.3.1.12
   S-Acetyldihydrolipoamide + CoA <=> Acetyl-CoA + dihydrolipoamide  (cytosol)
   Genes: CN37_RS08580

19. pyruvate dehydrogenase (dihydrolipoamide dehydrogenase) (PDHc), EC 1.8.1.4
   dihydrolipoamide + NAD+ => H+ + lipoamide + NADH  (cytosol)
   Genes: CN37_RS08575 or CN37_RS10410

20. alcohol dehydrogenase (ethanol) (ALCD2x), EC 1.1.1.1, 1.1.1.71
   Ethanol + NAD+ <=> Acetaldehyde + H+ + NADH  (cytosol)
   Genes: CN37_RS12550 or CN37_RS04445 or CN37_RS11570

21. 6-phospho-beta-glucosidase (BGLA1), EC 3.2.1.86
   6-Phospho-beta-D-glucosyl-(1,4)-D-glucose + H2O => D-Glucose 6-phosphate + D-glucose  (cytosol)
   Genes: CN37_RS06240 or CN37_RS04505 or CN37_RS05590

22. aldose 1-epimerase (glucose), reversible (GALM1r), EC 5.1.3.3
   beta D-glucose <=> D-glucose  (cytosol)
   Genes: CN37_RS03470

23. Hexokinase (D-Glucose:ATP) (HEX1), EC 2.7.1.1, 2.7.1.2
   ATP + D-glucose => ADP + D-Glucose 6-phosphate + H+  (cytosol)
   Genes: CN37_RS05985

24. Enolase (ENO), EC 4.2.1.11
   D-Glycerate 2-phosphate <=> H2O + Phosphoenolpyruvate  (cytosol)
   Genes: 760842.3.1034_3.peg or 760842.3.944_3.peg

25. Pyruvate Kinase (PYK), EC 2.7.1.40
   ADP + H+ + Phosphoenolpyruvate => ATP + Pyruvate  (cytosol)
   Genes: 760842.3.792_36.peg

26. L-Lactate Dehydrogenase (LDH_L), EC 1.1.1.27
   L-lactate + NAD+ <=> H+ + NADH + Pyruvate  (cytosol)
   Genes: CN37_RS08815

27. fructose-1-phosphate kinase (FRUK), EC 2.7.1.56
   ATP + D-Fructose 1-phosphate => ADP + D-Fructose 1,6-bisphosphate + H+  (cytosol)
   Genes: CN37_RS08695 and CN37_RS06900

28. glucose-1-phosphate adenylyltransferase (GLGC), EC 2.7.7.27
   ATP + D-Glucose 1-phosphate + H+ => ADP alpha-D-glucoside(2-) + Diphosphate  (cytosol)
   Genes: CN37_RS08160 and CN37_RS08155

29. ATPD-glucose 6-phosphotransferase (HEXb), EC 2.7.1.1
   ATP + beta D-glucose => ADP + beta-D-glucose 6-phosphate + H+  (cytosol)
   Genes: CN37_RS05985

30. Phosphofructokinase (PFK_2), EC 2.7.1.11
   ATP + D-Tagatose 6-phosphate => ADP + H+ + D-Tagatose 1,6-biphosphate  (cytosol)
   Genes: (CN37_RS08695 and CN37_RS06900) or CN37_RS07010